One subsystem of SRR9220087.asm1 (Gibbons-Lab/2021_microbiome_course_data), a genome-scale metabolic model of an organism or community that the file does not name: 4 reactions and 2 genes.
The model file names no subsystems; reactions are grouped by the subsystem or pathway that their identifiers have in BiGG, VMH, KEGG or MetaCyc, so a group may be only a fragment of its pathway.

- 4-aminobenzoate-glutamate + H2O + H+ ⇌ 4-Aminobenzoate + D-Glutamate in the cytosol. DACL, no gene assigned.
- 2 Amino 4 hydroxy 6 hydroxymethyl 7 8 dihydropteridine + 4-Aminobenzoate → Dihydropteroate + H2O in the cytosol. Dihydropteroate synthase, encoded by k141_12_6.
- Dihydroneopterin → 2 Amino 4 hydroxy 6 hydroxymethyl 7 8 dihydropteridine + Glycolaldehyde in the cytosol. Dihydroneopterin aldolase, encoded by k141_7_22.
- Chorismate + Ammonium → 4-amino-4-deoxychorismate + H2O in the cytosol. PABB (EC 2.6.1.85), no gene assigned.

Subsystem: Folate biosynthesis